One subsystem of Hyphomicrobium-nitrativorans (paromita98/RECONSTRUCTION-OF-GENOME-SCALE-METABOLIC-MODEL), a genome-scale metabolic model of Hyphomicrobium nitrativorans: 6 reactions.

reaction | equation | compartment | EC | gene rule | PMID
4-Coumarate:CoA ligase (AMP-forming) | ATP + CoA + 4-Coumarate → H+ + AMP + PPi + 4-Coumaroyl-CoA | cytosol | 6.2.1.12 | - | -
Caffeate:CoA ligase (AMP-forming) | ATP + CoA + Caffeate → H+ + AMP + PPi + Caffeoyl-CoA | cytosol | 6.2.1.12 | - | -
Ferulate:CoA ligase (AMP-forming) | ATP + CoA + Ferulate → H+ + AMP + PPi + Feruloyl-CoA | cytosol | 6.2.1.34 | - | -
Sinapate:CoA ligase (AMP-forming) | ATP + CoA + Sinapate → H+ + AMP + PPi + Sinapoyl-CoA | cytosol | 6.2.1.12 | - | -
trans-Cinnamate:CoA ligase (AMP-forming) | ATP + CoA + (E)-Cinnamate → H+ + AMP + PPi + Cinnamoyl-CoA | cytosol | 6.2.1.12 | - | -
4-coumarate:CoA ligase (AMP-forming) | ATP + CoA + 5-Hydroxyferulate → AMP + PPi + 5-Hydroxyferuloyl-CoA | cytosol | 6.2.1.12 | - | -

Subsystem: avenanthramide biosynthesis